A KEGG organism pathway
Organism: Corynebacterium diphtheriae HC01 (Prokaryotes > Bacteria > Actinomycetota > Corynebacterium)
Derived from the reference map by orthology, which does not show that the pathway is active here.

Reactions
* 1D-myo-Inositol 3-phosphate => myo-Inositol. 1D-myo-Inositol 3-phosphate + H2O <=> myo-Inositol + Orthophosphate (R01187, EC 3.1.3.25). Catalysed by myo-inositol-1(or 4)-monophosphatase: suhB (CDHC01_1347), impA (CDHC01_1497).
* Inositol 1-phosphate => myo-Inositol. Inositol 1-phosphate + H2O <=> myo-Inositol + Orthophosphate (R01185, EC 3.1.3.25). Catalysed by myo-inositol-1(or 4)-monophosphatase: suhB, impA.
* Glycerone phosphate => D-Glyceraldehyde 3-phosphate. D-Glyceraldehyde 3-phosphate <=> Glycerone phosphate (R01015, EC 5.3.1.1). Catalysed by triosephosphate isomerase (TIM): tpi (CDHC01_1236).
* 1D-myo-Inositol 3-phosphate => 1-Phosphatidyl-1D-myo-inositol 3-phosphate. 1D-myo-Inositol 3-phosphate + CDP-diacylglycerol <=> 1-Phosphatidyl-1D-myo-inositol 3-phosphate + CMP (R13328, EC 2.7.8.-). Catalysed by phosphatidylinositol phosphate synthase: pgsA1 (CDHC01_1328).
* myo-Inositol 4-phosphate => myo-Inositol. myo-Inositol 4-phosphate + H2O <=> myo-Inositol + Orthophosphate (R01186, EC 3.1.3.25). Catalysed by myo-inositol-1(or 4)-monophosphatase: suhB, impA.
* D-Glucose 6-phosphate <=> 1D-myo-Inositol 3-phosphate (R07324, EC 5.5.1.4). Catalysed by myo-inositol-1-phosphate synthase: CDHC01_0113.

The pathway described above: Inositol phosphate metabolism - Corynebacterium diphtheriae HC01
KEGG pathway cdt00562
Class: Metabolism > Carbohydrate metabolism
